One subsystem of Lactobacillus mucosae CRL573 (Tjmoutinho/Lactobacillus), a genome-scale metabolic model of Limosilactobacillus mucosae: 20 reactions and 35 genes.
The model file names no subsystems; reactions are grouped by the subsystem or pathway that their identifiers have in BiGG, VMH, KEGG or MetaCyc, so a group may be only a fragment of its pathway.

1. ATP:oxaloacetate carboxy-lyase (transphosphorylating;phosphoenolpyruvate-forming), EC 4.1.1.49
   ATP + Oxaloacetate => ADP + CO2 + Phosphoenolpyruvate  (cytosol)
   Genes: 97478_._10_._peg_._1519 or 97478_._10_._peg_._1520

2. ITP:oxaloacetate carboxy-lyase (adding ITP; phosphoenolpyruvate-forming), EC 4.1.1.32
   Oxaloacetate + ITP <=> CO2 + Phosphoenolpyruvate + IDP  (cytosol)
   Genes: 97478_._10_._peg_._1577 or 97478_._10_._peg_._1578

3. ATP:pyruvate 2-O-phosphotransferase, EC 2.7.1.40
   ATP + Pyruvate <=> ADP + Phosphoenolpyruvate + H+  (cytosol)
   Genes: 97478_._10_._peg_._2021

4. 2-phospho-D-glycerate hydro-lyase (phosphoenolpyruvate-forming), EC 4.2.1.11
   2-Phospho-D-glycerate <=> H2O + Phosphoenolpyruvate  (cytosol)
   Genes: 97478_._10_._peg_._2538 or 97478_._10_._peg_._2539

5. D-Glyceraldehyde-3-phosphate:NAD+ oxidoreductase(phosphorylating), EC 1.2.1.12, 1.2.1.59
   NAD + Phosphate + Glyceraldehyde3-phosphate <=> NADH + H+ + 1,3-Bisphospho-D-glycerate  (cytosol)
   Genes: 97478_._10_._peg_._2542 or 97478_._10_._peg_._2543

6. ATP:3-phospho-D-glycerate 1-phosphotransferase, EC 2.7.2.3
   ATP + 3-Phosphoglycerate <=> ADP + 1,3-Bisphospho-D-glycerate  (cytosol)
   Genes: 97478_._10_._peg_._2541

7. GTP:oxaloacetate carboxy-lyase (adding GTP;phosphoenolpyruvate-forming), EC 4.1.1.32
   Oxaloacetate + GTP => CO2 + GDP + Phosphoenolpyruvate  (cytosol)
   Genes: 97478_._10_._peg_._1577 or 97478_._10_._peg_._1578

8. (S)-Lactate:NAD+ oxidoreductase, EC 1.1.1.27
   NAD + L-Lactate <=> NADH + Pyruvate + H+  (cytosol)
   Genes: (97478_._10_._peg_._1828 or 97478_._10_._peg_._1935 or 97478_._10_._peg_._1936 or 97478_._10_._peg_._2084 or 97478_._10_._peg_._2393 or 97478_._10_._peg_._2569) or (97478_._10_._peg_._1828 or 97478_._10_._peg_._1935 or 97478_._10_._peg_._1936 or 97478_._10_._peg_._2084 or 97478_._10_._peg_._2393 or 97478_._10_._peg_._2569)

9. pyruvate:thiamin diphosphate acetaldehydetransferase (decarboxylating), EC 1.2.4.1, 2.2.1.6, 4.1.1.1
   Pyruvate + TPP + H+ => CO2 + 2-Hydroxyethyl-ThPP  (cytosol)
   Genes: 97478_._10_._peg_._1937 and 97478_._10_._peg_._1938

10. 2-(alpha-Hydroxyethyl)thiamine diphosphate:lipoamide, EC 1.2.4.1
   Lipoamide + 2-Hydroxyethyl-ThPP <=> TPP + S-Acetyldihydrolipoamide  (cytosol)
   Genes: 97478_._10_._peg_._1937 and 97478_._10_._peg_._1938

11. acetyl-CoA:enzyme N6-(dihydrolipoyl)lysine S-acetyltransferase, EC 2.3.1.12
   Acetyl-CoA + Dihydrolipoamide <=> CoA + S-Acetyldihydrolipoamide  (cytosol)
   Genes: 97478_._10_._peg_._1939 or 97478_._10_._peg_._1940

12. D-glyceraldehyde-3-phosphate aldose-ketose-isomerase, EC 5.3.1.1
   Glyceraldehyde3-phosphate <=> Glycerone-phosphate  (cytosol)
   Genes: 97478_._10_._peg_._2540

13. D-Glucose-1-phosphate:D-glucose-1-phosphate 6-phosphotransferase, EC 2.7.1.41
   2 H+ + 2 Glucose-1-phosphate <=> D-Glucose + alpha-D-glucose-1,6-biphosphate  (cytosol)
   Genes: 97478_._10_._peg_._2340

14. D-glucose 1-epimerase, EC 5.1.3.3
   D-Glucose <=> beta-D-Glucose  (cytosol)
   Genes: 97478_._10_._peg_._1759

15. ATP:beta-D-glucose 6-phosphotransferase, EC 2.7.1.1, 2.7.1.2
   ATP + beta-D-Glucose <=> ADP + H+ + beta-D-Glucose 6-phosphate  (cytosol)
   Genes: 97478_._10_._peg_._1637

16. beta-D-Glucose 6-phosphate ketol-isomerase, EC 5.3.1.9
   beta-D-Glucose 6-phosphate <=> D-fructose-6-phosphate  (cytosol)
   Genes: 97478_._10_._peg_._2454

17. alpha-D-Glucose 6-phosphate ketol-isomerase, EC 5.1.3.15, 5.3.1.9
   D-glucose-6-phosphate <=> beta-D-Glucose 6-phosphate  (cytosol)
   Genes: 97478_._10_._peg_._2454

18. 2-Phospho-D-glycerate 2,3-phosphomutase, EC 5.4.2.1, 5.4.2.11, 5.4.2.12
   2-Phospho-D-glycerate <=> 3-Phosphoglycerate  (cytosol)
   Genes: 97478_._10_._peg_._104 or 97478_._10_._peg_._2684

19. Ethanol:NAD+ oxidoreductase, EC 1.1.1.1, 1.1.1.71
   NAD + Ethanol <=> NADH + H+ + Acetaldehyde  (cytosol)
   Genes: (97478_._10_._peg_._1060 or 97478_._10_._peg_._1822 or 97478_._10_._peg_._1985 or 97478_._10_._peg_._2653 or 97478_._10_._peg_._541) or (97478_._10_._peg_._1060 or 97478_._10_._peg_._1822 or 97478_._10_._peg_._1985 or 97478_._10_._peg_._2653 or 97478_._10_._peg_._541)

20. alpha-D-Glucose 1-phosphate 1,6-phosphomutase, EC 5.4.2.2, 5.4.2.5
   Glucose-1-phosphate <=> D-glucose-6-phosphate  (cytosol)
   Genes: 97478_._10_._peg_._2567 or (97478_._10_._peg_._807 or 97478_._10_._peg_._808)

Subsystem: Glycolysis / Gluconeogenesis